One subsystem of L_lactis_NZ9000 (DriesClose/Validation-PaRMMoSaHN), a genome-scale metabolic model of an organism or community that the file does not name: 6 reactions and 4 genes.

1. ATP:nicotinamide-nucleotide adenylyltransferase, EC 2.7.7.18
   ATP + Nicotinamide ribonucleotide ⇌ PPi + NAD  (cytosol)
   Genes: KDHFCO_07675

2. Nicotinamide amidohydrolase, EC 3.5.1.19
   H2O + Nicotinamide → NH3 + Niacin  (cytosol)
   Genes: KDHFCO_00935

3. Nicotinate D-ribonucleotide:diphosphate phosphoribosyltransferase, EC 6.3.4.21, 2.4.2.11
   PRPP + Niacin → PPi + Nicotinate ribonucleotide  (cytosol)
   Genes: KDHFCO_07665

4. ATP:nicotinamide-nucleotide adenylyltransferase, EC 2.7.7.18
   ATP + Nicotinate ribonucleotide ⇌ PPi + Deamido-NAD  (cytosol)
   Genes: KDHFCO_07675

5. deamido-NAD+:ammonia ligase (AMP-forming), EC 6.3.1.5
   ATP + NH3 + Deamido-NAD → PPi + 2 H+ + NAD + AMP  (cytosol)
   Genes: KDHFCO_07655

6. nicotinic acid mononucleotide pyrophosphorylase, EC 6.3.4.21, 2.4.2.11
   H2O + ATP + PRPP + Niacin → PPi + Phosphate + H+ + ADP + Nicotinate ribonucleotide  (cytosol)
   Genes: KDHFCO_07665

Genes: KDHFCO_07675, KDHFCO_07655, KDHFCO_00935, KDHFCO_07665

Subsystem: NAD salvage pathway V (PNC V cycle)